One subsystem of Path2Models BMID000000141262, a genome-scale metabolic model of Zymomonas mobilis subsp. mobilis (strain ATCC 31821 / ZM4 / CP4): 2 reactions and 2 genes.
The model assigns no subsystems; reactions are grouped by the KEGG pathway of their KEGG reaction, so a group may be only a fragment of its pathway. Arrows are two-way because the pipeline did not curate directions.

1. dienelactone hydrolase, EC 3.1.1.45
   H2O + 3-Chloro-2-methyldienelactone <=> H(+) + 3-chloro-2-methyl-maleylacetate  (intracellular)
   Genes: ZMO1351 or ZMO1992

2. dienelactone hydrolase, EC 3.1.1.-, 3.1.1.45
   H2O + 2-chloro-5-methyl-dienelactone <=> H(+) + 2-chloro-5-methyl-maleylacetate  (intracellular)
   Genes: ZMO1351 or ZMO1992

Genes: ZMO1351, ZMO1992

Subsystem: Toluene degradation